Pathway: C5-Branched dibasic acid metabolism - Synechococcus elongatus PCC6301
KEGG pathway syc00660
Organism: Synechococcus elongatus PCC6301 (Prokaryotes > Bacteria > Cyanobacteriota > Synechococcus)
Genes are placed on KEGG's reference pathway by orthology. The organism may not use every step.
Class: Metabolism > Carbohydrate metabolism

## Isoleucine biosynthesis, pyruvate => 2-oxobutanoate (module M00535, partly present)
1) Pyruvate => (R)-2-Methylmalate. Reaction R07399. No gene is listed for this step.
2) (R)-2-Methylmalate <=> 2-Methylmaleate. (R)-2-Methylmalate <=> 2-Methylmaleate + H2O (R03896, EC 4.2.1.35). Catalysed by 3-isopropylmalate/(R)-2-methylmalate dehydratase large subunit: leuC (syc2197_d); 3-isopropylmalate/(R)-2-methylmalate dehydratase small subunit: leuD (syc1562_c).
3) 2-Methylmaleate <=> D-erythro-3-Methylmalate. 2-Methylmaleate + H2O <=> D-erythro-3-Methylmalate (R03898, EC 4.2.1.35). Catalysed by 3-isopropylmalate/(R)-2-methylmalate dehydratase large subunit: leuC; 3-isopropylmalate/(R)-2-methylmalate dehydratase small subunit: leuD.
4) D-erythro-3-Methylmalate <=> 2-Oxobutanoate. 2-Oxobutanoate + CO2 + NADH + H+ <=> D-erythro-3-Methylmalate + NAD+ (R00994, EC 1.1.1.85). Catalysed by 3-isopropylmalate dehydrogenase: leuB (syc2490_c).

## Further reactions
Pyruvate => (S)-2-Acetolactate. (S)-2-Acetolactate + CO2 <=> 2 Pyruvate (R00226, EC 2.2.1.6). Catalysed by acetolactate synthase I/II/III large subunit: ilvB (syc1366_c); acetolactate synthase I/III small subunit: ilvN (syc1672_c).
